Phenylalanine metabolism in Escherichia coli KTE78
Subsystem of AGORA2 Escherichia coli KTE78, a genome-scale metabolic model of Escherichia coli KTE78, version 2.01. It holds 33 reactions and 39 genes.

1. 3-hydroxycinnamate hydroxylase (3HCINNMH), EC 1.14.13.-
   3-hydroxycinnamic acid + H+ + NADH + O2 => 2,3-dihydroxicinnamic acid + H2O + NAD+  (cytosol)
   Genes: A1US_RS18205

2. 2,3-dihydroxycinnamate 1,2-dioxygenase (DHCINDO), EC 1.13.11.16
   2,3-dihydroxicinnamic acid + O2 => H+ + 2-hydroxy-6-ketononatrienedioate  (cytosol)
   Genes: A1US_RS18200

3. 2-hydroxy-6-ketononotrienedioate hydrolase (HKNTDH), EC 3.7.1.14
   H2O + 2-hydroxy-6-ketononatrienedioate => Fumarate + H+ + 2-Oxopent-4-enoate  (cytosol)
   Genes: A1US_RS18195

4. 2-oxopent-4-enoate hydratase (OP4ENH), EC 4.2.1.80
   H2O + 2-Oxopent-4-enoate => 4-Hydroxy-2-oxopentanoate  (cytosol)
   Genes: WP_001577820.1 or A1US_RS18190

5. 4-hydroxy-2-oxopentanoate aldolase (HOPNTAL), EC 4.1.3.39
   4-Hydroxy-2-oxopentanoate => Acetaldehyde + Pyruvate  (cytosol)
   Genes: (WP_001013499.1 or A1US_RS18180) or (A1US_RS18180 or WP_001013499.1)

6. 3-(3-hydroxy-phenyl)propionate hydroxylase (3HPPPNH), EC 1.14.13.-
   3-(3-hydroxy-phenyl)propionate + H+ + NADH + O2 => 3-(2,3-Dihydroxyphenyl)propanoate + H2O + NAD+  (cytosol)
   Genes: A1US_RS18205

7. 2,3-dihydroxypheylpropionate 1,2-dioxygenase (HPPPNDO), EC 1.13.11.16
   3-(2,3-Dihydroxyphenyl)propanoate + O2 => H+ + 2-Hydroxy-6-oxonona-2,4-diene-1,9-dioate  (cytosol)
   Genes: A1US_RS18200

8. 2-hydroxy-6-ketonona-2,4-dienedioic acid hydrolase (HKNDDH), EC 3.7.1.-
   H2O + 2-Hydroxy-6-oxonona-2,4-diene-1,9-dioate => H+ + 2-Oxopent-4-enoate + Succinate  (cytosol)
   Genes: A1US_RS18195

9. Cinnamate dioxygenase (CINNDO), EC 1.14.12.19, 1.14.12.-
   trans-Cinnamate + H+ + NADH + O2 => cis-3-(3-carboxyethenyl)-3,5-cyclohexadiene-1,2-diol + NAD+  (cytosol)
   Genes: A1US_RS07625 or A1US_RS07620

10. 2,3-dihydroxycinnamate dehydrogenase (DHCIND), EC 1.3.1.87
   cis-3-(3-carboxyethenyl)-3,5-cyclohexadiene-1,2-diol + NAD+ => 2,3-dihydroxicinnamic acid + H+ + NADH  (cytosol)
   Genes: A1US_RS07610

11. 3-deoxy-D-arabino-heptulosonate 7-phosphate synthetase (DDPA), EC 4.1.2.15
   D-Erythrose 4-phosphate + H2O + Phosphoenolpyruvate => 2-Dehydro-3-deoxy-D-arabino-heptonate 7-phosphate + phosphate  (cytosol)
   Genes: unknown genes and (A1US_RS11765 or A1US_RS16375 or A1US_RS07320)

12. 3-dehydroquinate synthase (DHQS), EC 4.2.3.4
   2-Dehydro-3-deoxy-D-arabino-heptonate 7-phosphate => 3-Dehydroquinate + phosphate  (cytosol)
   Genes: WP_000439850.1 or A1US_RS03410

13. 3-dehydroquinate dehydratase, irreversible (DHQTi), EC 4.2.1.10
   3-Dehydroquinate => 3-Dehydroshikimate + H2O  (cytosol)
   Genes: A1US_RS11825

14. shikimate dehydrogenase (SHK3Dr), EC 1.1.1.25
   3-Dehydroshikimate + H+ + NADPH <=> NADP+ + Shikimate  (cytosol)
   Genes: A1US_RS03855 or A1US_RS11830 or WP_000383460.1

15. shikimate:NAD+ 3-oxidoreductase (SHK3OR)
   NAD+ + Shikimate <=> 3-Dehydroshikimate + H+ + NADH  (cytosol)
   Genes: WP_000383460.1

16. shikimate kinase (SHKK), EC 2.7.1.71
   ATP + Shikimate => ADP + H+ + Shikimate 5-phosphate  (cytosol)
   Genes: 1182685.3.3942_1.peg

17. 3-phosphoshikimate 1-carboxyvinyltransferase (PSCVT), EC 2.5.1.19
   Phosphoenolpyruvate + Shikimate 5-phosphate <=> 5-O-(1-Carboxyvinyl)-3-phosphoshikimate + phosphate  (cytosol)
   Genes: 1182685.3.1383.peg

18. chorismate synthase (CHORS), EC 4.2.3.5
   5-O-(1-Carboxyvinyl)-3-phosphoshikimate => chorismate + phosphate  (cytosol)
   Genes: 1182685.3.2857_9.peg

19. chorismate mutase (CHORM), EC 5.4.99.5
   chorismate => Prephenate  (cytosol)
   Genes: 1182685.3.3109_10_13.peg or 1182685.3.3110_10_23.peg

20. L-arogenate aminotransferase (LAGAT)
   L-Arogenate + 2-Oxoglutarate <=> L-glutamate + Prephenate  (cytosol)
   Genes: A1US_RS04790 or WP_001309772.1

21. Phenylalanine Transaminase (PHETA1), EC 2.6.1.1, 2.6.1.42, 2.6.1.5, 2.6.1.57, 2.6.1.58, 2.6.1.9
   2-Oxoglutarate + L-phenylalanine <=> L-glutamate + keto-phenylpyruvate  (cytosol)
   Genes: 1182685.3.1403_21.peg or 1182685.3.1503_21.peg or 1182685.3.1937_21.peg or 1182685.3.2532_20.peg or 1182685.3.312_21.peg or 1182685.3.52_16.peg

22. L-arogenate:2-oxoglutarate aminotransferase (LARGNAT), EC 2.6.1.57
   L-Arogenate + Oxaloacetate <=> L-aspartate + Prephenate  (cytosol)
   Genes: 1182685.3.1403_21.peg or 1182685.3.1503_21.peg or 1182685.3.1937_21.peg or 1182685.3.2532_20.peg or 1182685.3.312_21.peg or 1182685.3.52_16.peg

23. prephenate dehydratase (PPNDH), EC 4.2.1.51
   H+ + Prephenate => CO2 + H2O + keto-phenylpyruvate  (cytosol)
   Genes: 1182685.3.3109_10_13.peg

24. L-quinate:NADP+ 3-oxidoreductase (QUI3OR)
   NADP+ + Quinate <=> 3-Dehydroquinate + H+ + NADPH  (cytosol)
   Genes: WP_000383460.1

25. Quinate:NAD+ 5-oxidoreductase (QUI5OR)
   NAD+ + Quinate <=> 3-Dehydroquinate + H+ + NADH  (cytosol)
   Genes: WP_000383460.1

26. Melilotate 3-monooxygenase (MELTOX), EC 1.14.13.4
   H+ + Melilotate + NADH + O2 => 3-(2,3-Dihydroxyphenyl)propanoate + H2O + NAD+  (cytosol)
   Genes: A1US_RS18205

27. L-Phenylalanine Carboxy-Lyase (PHYCBOXL), EC 4.1.1.28, 4.1.1.53
   H+ + L-phenylalanine => CO2 + 2-phenylethanamine  (cytosol)
   Genes: A1US_RS00275 or WP_001005578.1

28. Phenylpropanoate Dioxygenase (PPPNDO), EC 1.14.12.19
   H+ + NADH + O2 + Phenylpropanoate => cis-3-(3-carboxyethyl)-3,5-cyclohexadiene-1,2-diol + NAD+  (cytosol)
   Genes: A1US_RS07625 or A1US_RS07620 or (A1US_RS07605 and A1US_RS07615)

29. 2,3-dihydroxyphenylpropionate dehydrogenase (DHPPD), EC 1.3.1.87
   cis-3-(3-carboxyethyl)-3,5-cyclohexadiene-1,2-diol + NAD+ => 3-(2,3-Dihydroxyphenyl)propanoate + H+ + NADH  (cytosol)
   Genes: A1US_RS07610

30. Phenylacetaldehyde:NAD+ Oxidoreductase Phenylalanine Metabolism Styrene Degradation (r0545), EC 1.2.1.5
   H2O + NAD+ + phenylacetaldehyde => 2 H+ + NADH + phenylacetate  (cytosol)
   Genes: A1US_RS13280 or WP_001590117.1

31. Phenylacetate Coenzyme A Ligase (PACCOAL), EC 6.2.1.30
   ATP + CoA + phenylacetate => AMP + phenylacetyl-CoA(4-) + Diphosphate  (cytosol)
   Genes: A1US_RS13215

32. predicted multicomponent oxygenase/reductase subunit for phenylacetic acid degradation (PHACOAO), EC 1.14.13.149
   H2O + O2 + phenylacetyl-CoA(4-) => cis-dihydrodiol derivative of phenylacetyl-CoA  (cytosol)

33. Beta-ketoadipyl-CoA thiolase (KACOAT2), EC 2.3.1.16
   CoA + cis-dihydrodiol derivative of phenylacetyl-CoA + H2O => Acetyl-CoA + 3-hydroxyadipyl-CoA  (cytosol)

Genes: A1US_RS18205, 1182685.3.3109_10_13.peg, 1182685.3.3110_10_23.peg, 1182685.3.2857_9.peg, A1US_RS07625, A1US_RS07620, A1US_RS11765, A1US_RS16375, A1US_RS07320, A1US_RS07610, A1US_RS18200, WP_000439850.1, A1US_RS03410, A1US_RS11825, A1US_RS18195, WP_001013499.1, A1US_RS18180, A1US_RS04790, WP_001309772.1, 1182685.3.1403_21.peg, 1182685.3.1503_21.peg, 1182685.3.1937_21.peg, 1182685.3.2532_20.peg, 1182685.3.312_21.peg, 1182685.3.52_16.peg, WP_001577820.1, A1US_RS18190, A1US_RS13215, A1US_RS00275, WP_001005578.1, A1US_RS07605, A1US_RS07615, 1182685.3.1383.peg, WP_000383460.1, A1US_RS03855, A1US_RS11830, 1182685.3.3942_1.peg, A1US_RS13280, WP_001590117.1